One subsystem of Path2Models BMID000000142753, a genome-scale metabolic model of Bdellovibrio exovorus JSS: 10 reactions and 8 genes.
The model assigns no subsystems; reactions are grouped by the KEGG pathway of their KEGG reaction, so a group may be only a fragment of its pathway. Arrows are two-way because the pipeline did not curate directions.

1. Phenylpyruvate:oxygen oxidoreductase (hydroxylating,decarboxylating), EC 1.13.11.27
   CO(2) + (2-hydroxyphenyl)acetate ⇌ keto-phenylpyruvate + dioxygen  (intracellular)
   Genes: A11Q_2251

2. L-Phenylalanine,tetrahydrobiopterin:oxygen oxidoreductase (4-hydroxylating), EC 1.14.16.1
   5,6,7,8-tetrahydrobiopterin + dioxygen + L-phenylalanine ⇌ H2O + D-erythro-7,8-dihydrobiopterin + L-tyrosine zwitterion  (intracellular)
   Genes: A11Q_2247

3. L-Phenylalanine:oxygen oxidoreductase (deaminating), EC 1.4.3.2
   H2O + dioxygen + L-phenylalanine ⇌ NH4(+) + keto-phenylpyruvate + hydrogen peroxide  (intracellular)
   Genes: A11Q_2074 or A11Q_835

4. D-phenylalanine:acceptor oxidoreductase (deaminating), EC 1.4.99.1
   H2O + D-phenylalanine zwitterion + an oxidized electron acceptor ⇌ NH4(+) + keto-phenylpyruvate + AH2  (intracellular)
   Genes: A11Q_1045

5. L-phenylalanine:NAD+ oxidoreductase (deaminating), EC 1.4.1.20, 1.4.1.9
   H2O + NAD(+) + L-phenylalanine ⇌ H(+) + NADH(2-) + NH4(+) + keto-phenylpyruvate  (intracellular)
   Genes: A11Q_2074 or A11Q_835

6. (S)-3-hydroxyacyl-CoA:NAD+ oxidoreductase, EC 1.1.1.157, 1.1.1.35
   H(+) + NADH(2-) + 3-oxoadipyl-CoA(5-) ⇌ 3-hydroxyadipyl-CoA + NAD(+)  (intracellular)
   Genes: A11Q_1095 or A11Q_1084

7. (3S)-3-hydroxyacyl-CoA hydro-lyase, EC 4.2.1.17
   H2O + 2,3-didehydroadipoyl-CoA ⇌ 3-hydroxyadipyl-CoA  (intracellular)
   Genes: A11Q_1084

8. L-Phenylalanine:2-oxoglutarate aminotransferase, EC 2.6.1.1, 2.6.1.24, 2.6.1.42, 2.6.1.5, 2.6.1.57, 2.6.1.58, 2.6.1.60, 2.6.1.7, 2.6.1.9
   2-oxoglutarate + L-phenylalanine ⇌ keto-phenylpyruvate + L-glutamate  (intracellular)
   Genes: A11Q_835 or A11Q_2074

9. L-phenylalanine:pyruvate aminotransferase, EC 2.6.1.58
   pyruvate + L-phenylalanine ⇌ keto-phenylpyruvate + L-alanine zwitterion  (intracellular)
   Genes: A11Q_2074 or A11Q_835

10. Succinyl-CoA:acetyl-CoA C-acyltransferase, EC 2.3.1.-, 2.3.1.16, 2.3.1.174
   CoA + 3-oxoadipyl-CoA(5-) ⇌ acetyl-CoA(4-) + succinyl-CoA(5-)  (intracellular)
   Genes: A11Q_2210

Subsystem: Phenylalanine metabolism